AGORA2 Staphylococcus aureus subsp aureus TCH70: Pyruvate metabolism
Organism: Staphylococcus aureus subsp aureus TCH70
22 reactions and 27 genes.

1. aldehyde dehydrogenase (aminoacetaldehyde, nad[c]), EC 1.2.1.3
   Aminoacetaldehyde + H2O + NAD+ ⇌ Glycine + 2 H+ + NADH  (cytosol)
   Genes: HMPREF0773_RS20110 or HMPREF0773_RS19205

2. acetoin dehydrogenase, EC 1.1.1.5
   (R)-Acetoin + NAD+ → Diacetyl + H+ + NADH  (cytosol)
   Genes: HMPREF0773_RS15830

3. 2-Oxogluterate synthase, EC 1.2.4.2, 1.8.1.4, 2.3.1.61
   CO2 + NADH + Succinyl-CoA → 2-Oxoglutarate + CoA + NAD+  (cytosol)
   Genes: HMPREF0773_RS23030 or HMPREF0773_RS23035

4. alcohol dehydrogenase (glycerol), EC 1.1.1.1
   D-Glyceraldehyde + H+ + NADH ⇌ Glycerol + NAD+  (cytosol)
   Genes: HMPREF0773_RS26605 or HMPREF0773_RS15705 or HMPREF0773_RS0212935

5. Dihydroxyacetone phosphotransferase, EC 2.7.1.121
   glycerone + Phosphoenolpyruvate → Dihydroxyacetone phosphate + Pyruvate  (cytosol)
   Genes: HMPREF0773_RS26395 or HMPREF0773_RS26395 or HMPREF0773_RS26400 or HMPREF0773_RS26405

6. D-Lactate Dehydrogenase, EC 1.1.1.28
   D-lactate + NAD+ ⇌ H+ + NADH + Pyruvate  (cytosol)
   Genes: HMPREF0773_RS17090 or HMPREF0773_RS17270

7. pyruvate formate lyase, EC 2.3.1.54
   CoA + Pyruvate → Acetyl-CoA + Formate  (cytosol)
   Genes: HMPREF0773_RS15325 or HMPREF0773_RS15320

8. acetaldehyde dehydrogenase (acetylating), EC 1.2.1.10
   Acetaldehyde + CoA + NAD+ ⇌ Acetyl-CoA + H+ + NADH  (cytosol)
   Genes: HMPREF0773_RS15705

9. Acetyl-CoA:carbon-dioxide ligase (ADP-forming), EC 6.4.1.2
   Acetyl-CoA + Carboxybiotin-carboxyl-carrier protein → Holocarboxylase (biotin covalent bound to Lys residue of apoC) + Malonyl-CoA  (cytosol)
   Genes: HMPREF0773_RS21370 and HMPREF0773_RS21365

10. phosphotransacetylase, EC 2.3.1.8
   Acetyl-CoA + phosphate ⇌ Acetyl phosphate + CoA  (cytosol)
   Genes: HMPREF0773_RS26735

11. acetate kinase, EC 2.7.2.1
   Acetate + ATP ⇌ Acetyl phosphate + ADP  (cytosol)
   Genes: HMPREF0773_RS21310

12. acylphosphatase (2), EC 3.6.1.7
   Acetyl phosphate + H2O → Acetate + H+ + phosphate  (cytosol)
   Genes: HMPREF0773_RS23080

13. pyruvate oxidase, EC 1.2.2.2
   H2O + Pyruvate + Ubiquinone-8 → Acetate + CO2 + Ubiquinol-8  (cytosol)
   Genes: HMPREF0773_RS17195 or HMPREF0773_RS17195

14. pyruvate decarboxylase, EC 4.1.1.1
   H+ + Pyruvate → Acetaldehyde + CO2  (cytosol)
   Genes: HMPREF0773_RS15515

15. Hydroxyacylglutathione Hydrolase, EC 3.1.2.6
   H2O + (R)-S-lactoylglutathionate(1-) → Reduced glutathione + H+ + D-lactate  (cytosol)
   Genes: HMPREF0773_RS22080

16. D-Lactate dehydrogenase irreversible, EC 1.1.2.4, 1.1.2.5
   2 Ferricytochrome c + D-lactate → 2 Ferrocytochrome C + 2 H+ + Pyruvate  (cytosol)
   Genes: HMPREF0773_RS17090 or HMPREF0773_RS17270

17. D-lactate dehydrogenase, EC 1.1.2.4
   D-lactate + Ubiquinone-8 → Pyruvate + Ubiquinol-8  (cytosol)
   Genes: HMPREF0773_RS17270 or HMPREF0773_RS17090

18. Lactaldehyde Dehydrogenase, EC 1.2.1.22
   H2O + (S)-lactaldehyde + NAD+ → 2 H+ + L-lactate + NADH  (cytosol)
   Genes: HMPREF0773_RS15615

19. L-Lactate dehydrogenase, irreversible
   2 Ferricytochrome c + L-lactate → 2 Ferrocytochrome C + 2 H+ + Pyruvate  (cytosol)
   Genes: HMPREF0773_RS15250 or HMPREF0773_RS16885

20. L-Lactate dehydrogenase (ubiquinone), EC 1.1.2.3
   L-lactate + Ubiquinone-8 → Pyruvate + Ubiquinol-8  (cytosol)
   Genes: HMPREF0773_RS16885 or HMPREF0773_RS15250

21. L-Lactate dehydrogenase (menaquinone), EC 1.1.2.3
   L-lactate + Menaquinone 8 → Menaquinol 8 + Pyruvate  (cytosol)
   Genes: HMPREF0773_RS16885 or HMPREF0773_RS15250

22. Malic Enzyme (NADP), EC 1.1.1.40
   L-malate + NADP+ → CO2 + NADPH + Pyruvate  (cytosol)
   Genes: HMPREF0773_RS21360

Genes: HMPREF0773_RS20110, HMPREF0773_RS19205, HMPREF0773_RS15705, HMPREF0773_RS21370, HMPREF0773_RS21365, HMPREF0773_RS21310, HMPREF0773_RS15830, HMPREF0773_RS23080, HMPREF0773_RS23030, HMPREF0773_RS23035, HMPREF0773_RS26605, HMPREF0773_RS0212935, HMPREF0773_RS26395, HMPREF0773_RS26400, HMPREF0773_RS26405, HMPREF0773_RS17090, HMPREF0773_RS17270, HMPREF0773_RS22080, HMPREF0773_RS15615, HMPREF0773_RS15250, HMPREF0773_RS16885, HMPREF0773_RS21360, HMPREF0773_RS15325, HMPREF0773_RS15320, HMPREF0773_RS17195, HMPREF0773_RS26735, HMPREF0773_RS15515